Halomonas_RASTV1 (EnuhBlaise/Halomonas-elongata-Genome-Scale-Model): Vitamins and Cofactor Biosynthesis
Organism: an organism or community that the file does not name
3 reactions and 3 genes.
The model file names no subsystems; reactions are grouped by the subsystem or pathway that their identifiers have in BiGG, VMH, KEGG or MetaCyc, so a group may be only a fragment of its pathway.

1. Acyl Carrier Protein Synthase (ACPS), EC 3.6.1.-
   CoA + H2O -> 2 H+ + Pantetheine 4'-phosphate + Adenosine 3',5'-bisphosphate  (cytosol)
   Genes: fig_6666666_879901_peg_3434

2. 5,10-methylenetetrahydrofolate reductase (FADH2) (MTHFR), EC 1.7.99.5
   FADH2 + H+ + 5,10-Methylenetetrahydrofolate -> 5-Methyltetrahydrofolate + FAD  (cytosol)
   Genes: fig_6666666_879901_peg_3921

3. Phosphopantothenate-cysteine ligase (PPNCL), EC 6.3.2.5
   D-4'-Phosphopantothenate + CTP + L-Cysteine -> N-((R)-4-Phosphopantothenoyl)-L-cysteine + CDP + H+ + Phosphate  (cytosol)
   Genes: fig_6666666_879901_peg_2287

Genes: fig_6666666_879901_peg_3434, fig_6666666_879901_peg_3921, fig_6666666_879901_peg_2287